Path2Models BMID000000141313: D-Glutamine and D-glutamate metabolism
Organism: Xanthomonas oryzae pv. oryzae (strain MAFF 311018)
6 reactions and 18 genes.
The model assigns no subsystems; reactions are grouped by the KEGG pathway of their KEGG reaction, so a group may be only a fragment of its pathway. Arrows are two-way because the pipeline did not curate directions.

1. UDP-N-acetylmuramoyl-L-alanine:D-glutamate ligase(ADP-forming), EC 6.3.2.9
   H(+) + ADP + phosphate + UDP-N-acetylmuramoyl-L-alanyl-D-glutamate(4-) ⇌ UDP-N-acetylmuramoyl-L-alaninate(3-) + ATP + D-glutamate  (intracellular)
   Genes: XOO_1320 or MetaCyc_GIX9_1344_MONOMER

2. glutamate racemase, EC 5.1.1.3
   L-glutamate ⇌ D-glutamate  (intracellular)

3. UDP-N-acetylmuramate:L-alanine ligase (ADP-forming), EC 6.3.2.8
   H(+) + UDP-N-acetylmuramoyl-L-alaninate(3-) + ADP + phosphate ⇌ ATP + L-alanine zwitterion + UDP-N-acetyl-alpha-D-muramate  (intracellular)
   Genes: XOO_3603 or MetaCyc_GIX9_894_MONOMER or MetaCyc_GIX9_3660_MONOMER

4. L-Glutamine amidohydrolase, EC 1.4.1.13, 1.4.7.1, 3.5.1.2, 3.5.1.38, 4.3.3.6, 6.3.5.4, 6.3.5.5
   H2O + L-glutamine zwitterion ⇌ NH4(+) + L-glutamate  (intracellular)
   Genes: XOO_1273 or XOO_2623 or XOO_2625 or XOO_4228 or MetaCyc_GIX9_1436_MONOMER or MetaCyc_GIX9_1907_MONOMER or MetaCyc_GIX9_157_MONOMER or MetaCyc_GIX9_158_MONOMER or MetaCyc_GIX9_2780_MONOMER or MetaCyc_GIX9_2781_MONOMER

5. L-glutamate:NAD+ oxidoreductase (deaminating), EC 1.4.1.2, 1.4.1.3, 1.4.1.4
   H2O + NAD(+) + L-glutamate ⇌ H(+) + NADH(2-) + NH4(+) + 2-oxoglutarate  (intracellular)
   Genes: XOO_2642 or XOO_0157 or XOO_0158

6. L-Glutamate:NADP+ oxidoreductase (deaminating), EC 1.4.1.13, 1.4.1.2, 1.4.1.3, 1.4.1.4
   H2O + NADP(+) + L-glutamate ⇌ H(+) + NH4(+) + 2-oxoglutarate + NADPH  (intracellular)
   Genes: XOO_0157 or XOO_0158 or XOO_2642 or MetaCyc_GIX9_157_MONOMER or MetaCyc_GIX9_158_MONOMER

Genes: XOO_2642, XOO_0157, XOO_0158, XOO_3603, MetaCyc_GIX9_894_MONOMER, MetaCyc_GIX9_3660_MONOMER, XOO_1320, MetaCyc_GIX9_1344_MONOMER, XOO_1273, XOO_2623, XOO_2625, XOO_4228, MetaCyc_GIX9_1436_MONOMER, MetaCyc_GIX9_1907_MONOMER, MetaCyc_GIX9_157_MONOMER, MetaCyc_GIX9_158_MONOMER, MetaCyc_GIX9_2780_MONOMER, MetaCyc_GIX9_2781_MONOMER